AGORA2 Helicobacter pylori Hp P 25d: Glycolysis/gluconeogenesis
Organism: Helicobacter pylori Hp P 25d
20 reactions and 19 genes.
Reactions are grouped by the subsystem they have in other AGORA2 strains.

1. alcohol dehydrogenase (ethanol), EC 1.1.1.1, 1.1.1.71
   Ethanol + NAD+ ⇌ Acetaldehyde + H+ + NADH  (cytoplasm)
   Genes: AYS40_RS03790 or AYS40_RS00700 or AYS40_RS03790 or AYS40_RS00700

2. Enolase, EC 4.2.1.11
   D-Glycerate 2-phosphate ⇌ H2O + Phosphoenolpyruvate  (cytoplasm)
   Genes: 992112.3.385_3.peg

3. Fructose-Bisphosphate Aldolase, EC 4.1.2.13
   D-Fructose 1,6-bisphosphate ⇌ Dihydroxyacetone phosphate + Glyceraldehyde 3-phosphate  (cytoplasm)
   Genes: 992112.3.407_5.peg

4. Triose-Phosphate Isomerase, EC 5.3.1.1
   Dihydroxyacetone phosphate ⇌ Glyceraldehyde 3-phosphate  (cytoplasm)
   Genes: 992112.3.425_45.peg

5. Glyceraldehyde-3-Phosphate Dehydrogenase, EC 1.2.1.12, 1.2.1.59
   Glyceraldehyde 3-phosphate + NAD+ + phosphate ⇌ 3-Phospho-D-glyceroyl phosphate + H+ + NADH  (cytoplasm)
   Genes: 992112.3.1320_11.peg or 992112.3.1620_11.peg

6. Diphosphoglyceromutase, EC 5.4.2.4
   3-Phospho-D-glyceroyl phosphate ⇌ 2,3-bisphosphonato-D-glycerate(5-) + H+  (cytoplasm)
   Genes: AYS40_RS02645

7. Phosphoglycerate Kinase, EC 2.7.2.3
   3-Phospho-D-glycerate + ATP ⇌ 3-Phospho-D-glyceroyl phosphate + ADP  (cytoplasm)
   Genes: 992112.3.1619_30.peg

8. Fructose-Bisphosphatase, EC 3.1.3.11
   D-Fructose 1,6-bisphosphate + H2O → D-Fructose 6-phosphate + phosphate  (cytoplasm)
   Genes: 992112.3.157_8.peg

9. beta-D-Glucose 6-phosphate ketol-isomerase, EC 5.3.1.9
   beta-D-glucose 6-phosphate ⇌ D-Fructose 6-phosphate  (cytoplasm)
   Genes: WP_000957563.1 or AYS40_RS03225

10. Glucose-6-Phosphate Isomerase, EC 5.3.1.9
   D-Glucose 6-phosphate ⇌ D-Fructose 6-phosphate  (cytoplasm)
   Genes: 992112.3.670_27.peg

11. Hexokinase (D-Glucose:ATP), EC 2.7.1.1, 2.7.1.2
   ATP + D-glucose → ADP + D-Glucose 6-phosphate + H+  (cytoplasm)
   Genes: WP_001126906.1 or AYS40_RS03795

12. alpha-D-Glucose 6-phosphate ketol-isomerase, EC 5.3.1.9
   D-Glucose 6-phosphate ⇌ beta-D-glucose 6-phosphate  (cytoplasm)
   Genes: WP_000957563.1 or AYS40_RS03225

13. Phosphoglucomutase, EC 5.4.2.2, 5.4.2.5, 5.4.2.8
   D-Glucose 1-phosphate ⇌ D-Glucose 6-phosphate  (cytoplasm)
   Genes: AYS40_RS02645

14. ATPD-glucose 6-phosphotransferase, EC 2.7.1.1
   ATP + beta D-glucose → ADP + beta-D-glucose 6-phosphate + H+  (cytoplasm)
   Genes: AYS40_RS03795 or WP_001126906.1

15. Phosphofructokinase, EC 2.7.1.11
   ATP + D-Tagatose 6-phosphate → ADP + H+ + D-Tagatose 1,6-biphosphate  (cytoplasm)
   Genes: WP_000150075.1

16. Phosphoglycerate Mutase, EC 5.4.2.1, 5.4.2.11, 5.4.2.12
   D-Glycerate 2-phosphate ⇌ 3-Phospho-D-glycerate  (cytoplasm)
   Genes: 992112.3.1374_34.peg

17. phosphoenolpyruvate synthase, EC 2.7.9.2
   ATP + H2O + Pyruvate → AMP + 2 H+ + Phosphoenolpyruvate + phosphate  (cytoplasm)
   Genes: AYS40_RS01685 or WP_001269164.1

18. pyruvate dehydrogenase (lipoamide), EC 1.2.4.1
   H+ + lipoamide + Pyruvate → S-Acetyldihydrolipoamide + CO2  (cytoplasm)

19. pyruvate dehydrogenase (dihydrolipoamide) reversible, EC 2.3.1.12
   S-Acetyldihydrolipoamide + CoA ⇌ Acetyl-CoA + dihydrolipoamide  (cytoplasm)

20. pyruvate dehydrogenase (dihydrolipoamide dehydrogenase), EC 1.8.1.4
   dihydrolipoamide + NAD+ → H+ + lipoamide + NADH  (cytoplasm)

Genes: AYS40_RS03790, AYS40_RS00700, AYS40_RS02645, 992112.3.385_3.peg, 992112.3.407_5.peg, 992112.3.157_8.peg, WP_000957563.1, AYS40_RS03225, 992112.3.1320_11.peg, 992112.3.1620_11.peg, WP_001126906.1, AYS40_RS03795, WP_000150075.1, 992112.3.670_27.peg, 992112.3.1619_30.peg, 992112.3.1374_34.peg, AYS40_RS01685, WP_001269164.1, 992112.3.425_45.peg